AGORA2 Klebsiella pneumoniae ATCC 25955: NAD metabolism
Organism: Klebsiella pneumoniae ATCC 25955
22 reactions and 33 genes.
Reactions are grouped by the subsystem they have in other AGORA2 strains.

reaction | equation | compartment | EC | gene rule | PMID
ASPO1: L-aspartate oxidase | L-aspartate + H2O + O2 => Hydrogen peroxide + Ammonium + Oxaloacetate | cytoplasm | 1.4.3.16 | WP_004144357.1 or K685_RS0102095 | -
ASPO2: L-aspartate oxidase | L-aspartate + NAD+ => 2 H+ + Iminoaspartate + NADH | cytoplasm | 1.4.3.16 | WP_004211378.1 | -
QULNS: quinolinate synthase | Dihydroxyacetone phosphate + Iminoaspartate => 2 H2O + phosphate + quinolinate(2-) | cytoplasm | 4.1.99.- | K685_RS0118780 or WP_002895074.1 | -
NNDPR: Nicotinate-Nucleotide Diphosphorylase (Carboxylating) | 2 H+ + 5-Phospho-alpha-D-ribose 1-diphosphate + quinolinate(2-) => CO2 + Nicotinate D-ribonucleotide + Diphosphate | cytoplasm | 2.4.2.19 | K685_RS0105740 or WP_002889733.1 | -
NNATr: Nicotinate-Nucleotide Adenylyltransferase | ATP + H+ + Nicotinate D-ribonucleotide => Deamino-NAD+ + Diphosphate | cytoplasm | 2.7.7.1, 2.7.7.18 | K685_RS0118330 or WP_004180506.1 or K685_RS0118330 | -
NADS1: NAD synthase (nh3) | ATP + Deamino-NAD+ + Ammonium => AMP + H+ + NAD+ + Diphosphate | cytoplasm | 6.3.1.5, 6.3.5.1 | K685_RS0119335 or WP_004185139.1 | -
NADS2: NAD Synthase (Glutamine-Hydrolysing) | ATP + Deamino-NAD+ + L-glutamine + H2O => AMP + L-glutamate + H+ + NAD+ + Diphosphate | cytoplasm | 6.3.5.1 | WP_004185139.1 | -
NNDMBRT: Nicotinate-nucleotide dimethylbenzimidazole phosphoribosyltransferase | 5,6-Dimethylbenzimidazole + Nicotinate D-ribonucleotide => N1-(5-Phospho-alpha-D-ribosyl)-5,6-dimethylbenzimidazole + H+ + Nicotinate | cytoplasm | 2.4.2.21 | K685_RS0123865 or K685_RS0116455 or WP_004200364.1 or WP_004143920.1 | -
NAPRT: NAPRTase | H+ + Nicotinate + 5-Phospho-alpha-D-ribose 1-diphosphate => Nicotinate D-ribonucleotide + Diphosphate | cytoplasm | 2.4.2.11 | WP_002898217.1 or K685_RS0113345 | -
NT5C: Nicotinate D-Ribonucleotide Phosphohydrolase | H2O + Nicotinate D-ribonucleotide => Nicotinate D-ribonucleoside + phosphate | cytoplasm | 3.1.3.-, 3.1.3.5 | K685_RS0111015 or K685_RS0120595 or WP_032428457.1 | -
NP1_r: nucleotide phosphatase | H+ + Nicotinate + alpha-D-Ribose 1-phosphate <=> Nicotinate D-ribonucleoside + phosphate | cytoplasm | 2.4.2.1 | K685_RS0106420 or WP_002887789.1 | -
ASPO5: L-aspartate oxidase | L-aspartate + Fumarate => H+ + Iminoaspartate + Succinate | cytoplasm | 1.4.3.16 | - | -
ASPO6: L-aspartate oxidase | L-aspartate + O2 => Hydrogen peroxide + H+ + Iminoaspartate | cytoplasm | 1.4.3.16 | K685_RS0102095 or WP_004144357.1 | -
L_ASPR: L-aspartate:nad[c]P+ oxidoreductase (deaminating) | L-aspartate + NADP+ => 2 H+ + Iminoaspartate + NADPH | cytoplasm | 1.4.1.21 | WP_004211378.1 | -
NADK: NAD Kinase | ATP + NAD+ => ADP + H+ + NADP+ | cytoplasm | 2.7.1.23 | K685_RS0110300 | -
NADK2: NAD kinase (dTTP) | dTTP + NAD+ => dTDP + H+ + NADP+ | cytoplasm | 2.7.1.23 | K685_RS0110300 | -
NADPPPS: NADP phosphatase | H2O + NADP+ => NAD+ + phosphate | cytoplasm | 3.1.3.-, 3.1.3.1, 3.1.3.2 | WP_002911505.1 | -
NMNAT: nicotinamide-nucleotide adenylyltransferase | ATP + H+ + NMN => NAD+ + Diphosphate | cytoplasm | 2.7.7.1, 2.7.7.18 | K685_RS0106395 or WP_004180506.1 or K685_RS0118330 | -
NMNPH: NMN phosphatase | ADP + H+ + NMN => ATP + N-Ribosylnicotinamide | cytoplasm | 3.1.3.2 | K685_RS0106395 or K685_RS0106235 | -
PNP: Purine-Nucleoside Phosphorylase | phosphate + N-Ribosylnicotinamide <=> H+ + Nicotinamide + alpha-D-Ribose 1-phosphate | cytoplasm | 2.4.2.-, 2.4.2.1 | K685_RS0106420 or WP_002887789.1 | -
NNAM: nicotinamidase | H2O + Nicotinamide => Nicotinate + Ammonium | cytoplasm | 3.5.1.19 | WP_002898927.1 or K685_RS0119195 | -
THD1: NAD(P) transhydrogenase (B-specific) | NAD+ + NADPH <=> NADH + NADP+ | cytoplasm | 1.6.1.1 | WP_002883016.1 or K685_RS0110940 or K685_RS0120505 or WP_004183895.1 or K685_RS0120510 | -